One subsystem of AGORA 1.03 Stenotrophomonas rhizophila PCA13, a genome-scale metabolic model of Stenotrophomonas rhizophila PCA13: 4 reactions and 4 genes.

- 2-Dehydro-3-deoxy-D-galactonate 6-phosphate <-> Glyceraldehyde 3-phosphate + pyruvate in the cytosol. 2-dehydro-3-deoxy-6-phosphogalactonate aldolase (EC 4.1.2.21, 4.1.2.55), encoded by g.245260.CDS.3384.
- D-Tagatose 1,6-biphosphate <-> Dihydroxyacetone phosphate + Glyceraldehyde 3-phosphate in the cytosol. Tagatose-bisphosphate aldolase (EC 4.1.2.40), no gene assigned.
- D-Glucose 1-phosphate + proton + UTP <-> Diphosphate + UDPglucose in the cytosol. UTP-Glucose-1-Phosphate Uridylyltransferase, encoded by g.245260.CDS.2999.
- UDPglucose <-> UDP-D-galactose(2-) in the cytosol. UDPglucose 4-Epimerase (EC 5.1.3.2), encoded by g.245260.CDS.2198 or g.245260.CDS.360.

Subsystem: Galactose metabolism